filtered-Reactions.tbl (DriesClose/Validation-PaRMMoSaHN): serotonin degradation
Organism: an organism or community that the file does not name
42 reactions and 8 genes.

1. 2,5-dioxopentanoate:NADP+ 5-oxidoreductase (rxn00196_c0), EC 1.2.1.3, 1.1.1.70
   H2O + NADP + 2,5-Dioxopentanoate <=> 2 H+ + 2-Oxoglutarate + NADPH  (cytosol)
   Genes: BPNJPA_01710 or BPNJPA_01715 or BPNJPA_14555

2. Ethanol:NAD+ oxidoreductase (rxn00543_c0), EC 1.1.1.1
   NAD + Ethanol <=> H+ + NADH + Acetaldehyde  (cytosol)
   Genes: BPNJPA_00800

3. Acetaldehyde:NAD+ oxidoreductase (rxn00506_c0), EC 1.2.1.3, 1.1.1.70
   H2O + NAD + Acetaldehyde => 2 H+ + NADH + Acetate  (cytosol)
   Genes: BPNJPA_01710 or BPNJPA_01715 or BPNJPA_14555

4. aldehyde dehydrogenase, putative / antiquitin, putative (rxn31363_c0), EC 1.2.1.3, 1.1.1.70
   H2O + NADP + Acetaldehyde => 2 H+ + NADPH + Acetate  (cytosol)
   Genes: BPNJPA_01710 or BPNJPA_01715 or BPNJPA_14555

5. 3-aminopropanal:NAD+ oxidoreductase (rxn00653_c0), EC 1.2.1.3, 1.1.1.70
   2 H+ + NADH + beta-Alanine <=> H2O + NAD + 3-Aminopropanal  (cytosol)
   Genes: BPNJPA_01710 or BPNJPA_01715 or BPNJPA_14555

6. Glycerol:NAD+ oxidoreductase (rxn00763_c0), EC 1.1.1.1
   NAD + Glycerol <=> H+ + NADH + D-Glyceraldehyde  (cytosol)
   Genes: BPNJPA_00280 or BPNJPA_00800 or BPNJPA_09320 or BPNJPA_12300

7. D-Glyceraldehyde:NAD+ oxidoreductase (rxn01286_c0), EC 1.2.1.3, 1.1.1.70
   H2O + NAD + D-Glyceraldehyde => 2 H+ + NADH + Glycerate  (cytosol)
   Genes: BPNJPA_01710 or BPNJPA_01715 or BPNJPA_14555

8. 4-Aminobutyraldehyde:NAD+ oxidoreductase (rxn01459_c0), EC 1.2.1.3, 1.1.1.70
   H2O + NADP + 4-Aminobutanal => 2 H+ + NADPH + GABA  (cytosol)
   Genes: BPNJPA_01710 or BPNJPA_01715 or BPNJPA_14555

9. Retinol:NAD+ oxidoreductase (rxn01530_c0), EC 1.1.1.1
   NAD + Retinol <=> H+ + NADH + Retinal  (cytosol)
   Genes: BPNJPA_00800

10. Propane-1,3-diol:NAD+ 1-oxidoreductase (rxn01710_c0), EC 1.1.1.1
   H+ + NADH + Propanal <=> NAD + Optal  (cytosol)
   Genes: BPNJPA_00800 or BPNJPA_01710 or BPNJPA_01715 or BPNJPA_07535 or BPNJPA_14555

11. 4-aminobutanal:NAD+ 1-oxidoreductase (rxn01851_c0), EC 1.2.1.3, 1.1.1.70
   H2O + NAD + 4-Aminobutanal => 2 H+ + NADH + GABA  (cytosol)
   Genes: BPNJPA_01710 or BPNJPA_01715 or BPNJPA_14555

12. Phenylethylalcohol:NAD+ oxidoreductase (rxn01902_c0), EC 1.1.1.1
   NAD + 2-phenylethanol <=> H+ + NADH + alpha-Tolualdehyde  (cytosol)
   Genes: BPNJPA_00800

13. Indole-3-acetaldehyde:NAD+ oxidoreductase (rxn01937_c0), EC 1.2.1.3, 1.1.1.70
   H2O + NAD + Indoleacetaldehyde <=> 2 H+ + NADH + Indoleacetate  (cytosol)
   Genes: BPNJPA_01710 or BPNJPA_01715 or BPNJPA_14555

14. 2-Propyn-1-al:NAD+ oxidoreductase (rxn02106_c0), EC 1.2.1.3, 1.1.1.70
   H2O + NAD + 2-Propyn-1-al <=> 2 H+ + NADH + Propynoate  (cytosol)
   Genes: BPNJPA_01710 or BPNJPA_01715 or BPNJPA_14555

15. D-Glucuronolactone:NAD+ oxidoreductase (rxn02122_c0), EC 1.2.1.3, 1.1.1.70
   2 H2O + NAD + Glucurone => 3 H+ + NADH + D-Glucarate  (cytosol)
   Genes: BPNJPA_01710 or BPNJPA_01715 or BPNJPA_14555

16. 4-Trimethylammoniobutanal:NAD+ 1-oxidoreductase (rxn02350_c0), EC 1.2.1.3, 1.1.1.70
   H2O + NAD + 4-Trimethylammoniobutanal <=> 2 H+ + NADH + gamma-butyrobetaine  (cytosol)
   Genes: BPNJPA_01710 or BPNJPA_01715 or BPNJPA_14555

17. 3,4-Dihydroxyphenylacetaldehyde:NAD+ oxidoreductase (rxn02364_c0), EC 1.2.1.3, 1.1.1.70
   H2O + NAD + Protocatechuatealdehyde <=> 2 H+ + NADH + Homoprotocatechuate  (cytosol)
   Genes: BPNJPA_01710 or BPNJPA_01715 or BPNJPA_14555

18. (S)-Methylmalonate semialdehyde:NAD+ oxidoreductase (rxn02729_c0), EC 1.2.1.3, 1.1.1.70
   H2O + NAD + 3-Oxo-2-methylpropanoate <=> 2 H+ + NADH + Methylmalonate  (cytosol)
   Genes: BPNJPA_01710 or BPNJPA_01715 or BPNJPA_14555

19. Imidazole acetaldehyde:NAD+ oxidoreductase (rxn02853_c0), EC 1.2.1.3, 1.1.1.70
   H2O + NAD + Imidazole acetaldehyde <=> 2 H+ + NADH + 4-Imidazoleacetate  (cytosol)
   Genes: BPNJPA_01710 or BPNJPA_01715 or BPNJPA_14555

20. 4-Hydroxyphenylethanol:NAD+ oxidoreductase (rxn02996_c0), EC 1.1.1.1
   NAD + Tyrosol <=> H+ + NADH + 4-Hydroxyphenylacetaldehyde  (cytosol)
   Genes: BPNJPA_00800

21. rxn03282 (rxn03282_c0), EC 1.1.1.1
   NAD + 5beta-Cholestane-3alpha,7alpha,26-triol <=> H+ + NADH + 3alpha,7alpha-Dihydroxy-5beta-cholestan-26-al  (cytosol)
   Genes: BPNJPA_00800

22. 3alpha,7alpha-Dihydroxy-5beta-cholestan-26-al:NAD+ oxidoreductase (rxn03106_c0), EC 1.2.1.3, 1.1.1.70
   H2O + NAD + 3alpha,7alpha-Dihydroxy-5beta-cholestan-26-al <=> 2 H+ + NADH + 3alpha,7alpha-Dihydroxy-5beta-cholestanate  (cytosol)
   Genes: BPNJPA_01710 or BPNJPA_01715 or BPNJPA_14555

23. 3,4-Dihydroxyphenylethyleneglycol:NAD+ oxidoreductase (rxn03333_c0), EC 1.1.1.1
   NAD + 3,4-Dihydroxyphenylethyleneglycol <=> H+ + NADH + 3,4-Dihydroxymandelaldehyde  (cytosol)
   Genes: BPNJPA_00800

24. 3,4-Dihydroxymandelaldehyde:NAD+ oxidoreductase (rxn03335_c0), EC 1.2.1.3, 1.1.1.70
   H2O + NAD + 3,4-Dihydroxymandelaldehyde <=> 2 H+ + NADH + Dihydroxymandelic acid  (cytosol)
   Genes: BPNJPA_01710 or BPNJPA_01715 or BPNJPA_14555

25. 3-Methoxy-4-hydroxyphenylglycolaldehyde:NAD+ oxidoreductase (rxn03343_c0), EC 1.2.1.3, 1.1.1.70
   H2O + NAD + 3-Methoxy-4-hydroxyphenylglycolaldehyde <=> 2 H+ + NADH + Vanillylmandelic acid  (cytosol)
   Genes: BPNJPA_01710 or BPNJPA_01715 or BPNJPA_14555

26. 5-Hydroxyindoleacetaldehyde:NAD+ oxidoreductase (rxn03354_c0), EC 1.2.1.3, 1.1.1.70
   H2O + NAD + 5-Hydroxyindoleacetaldehyde <=> 2 H+ + NADH + 5-Hydroxyindoleacetate  (cytosol)
   Genes: BPNJPA_01710 or BPNJPA_01715 or BPNJPA_14555

27. N4-Acetylaminobutanal:NAD+ oxidoreductase (rxn03423_c0), EC 1.2.1.3, 1.1.1.70
   H2O + NAD + N4-Acetylaminobutanal <=> 2 H+ + NADH + 4-Acetamidobutanoate  (cytosol)
   Genes: BPNJPA_01710 or BPNJPA_01715 or BPNJPA_14555

28. Chloroacetaldehyde:NAD+ oxidoreductase (rxn03598_c0), EC 1.2.1.3, 1.1.1.70
   H2O + NAD + 2-Chloroethanal <=> 2 H+ + NADH + Chloroacetic acid  (cytosol)
   Genes: BPNJPA_01710 or BPNJPA_01715 or BPNJPA_14555

29. 3-Methylbutanol:NAD(P) oxidoreductase (rxn03955_c0), EC 1.1.1.1
   NAD + Isoamyl alcohol <=> H+ + NADH + 3-Methylbutanal  (cytosol)
   Genes: BPNJPA_00800

30. Aldehyde:NAD+ oxidoreductase (rxn04234_c0), EC 1.2.1.3, 1.1.1.70
   H2O + NAD + Perillaldehyde <=> 2 H+ + NADH + Perillic acid  (cytosol)
   Genes: BPNJPA_01710 or BPNJPA_01715 or BPNJPA_14555

31. 1-hydroxymethylnaphthalene:NAD+ oxidoreductase (rxn04726_c0), EC 1.1.1.1
   NAD + 1-Naphthalenemethanol <=> H+ + NADH + 1-Naphthaldehyde  (cytosol)
   Genes: BPNJPA_00800

32. (2-naphthyl)methanol:NAD+ oxidoreductase (rxn04736_c0), EC 1.1.1.1
   NAD + (2-Naphthyl)methanol <=> H+ + NADH + 2-Naphthaldehyde  (cytosol)
   Genes: BPNJPA_00800

33. Trichloroethanol:NAD+ oxidoreductase (rxn04908_c0), EC 1.1.1.1
   H+ + NADH + Chloral hydrate => H2O + NAD + Trichloroethanol  (cytosol)
   Genes: BPNJPA_00800

34. 1-octanal dehydrogenase (NAD+) (rxn09975_c0), EC 1.2.1.3, 1.1.1.70
   H2O + NAD + octanal <=> 2 H+ + NADH + octanoate  (cytosol)
   Genes: BPNJPA_01710 or BPNJPA_01715 or BPNJPA_14555

35. fatty aldehyde dehydrogenase (rxn19124_c0), EC 1.2.1.3, 1.1.1.70
   H2O + NAD + 1-Octanal <=> 2 H+ + NADH + octanoate  (cytosol)
   Genes: BPNJPA_01710 or BPNJPA_01715 or BPNJPA_14555

36. alcophosphamide:NAD+ oxidoreductase (rxn11809_c0), EC 1.1.1.1
   H+ + NADH + Aldophosphamide <=> NAD + Alcophosphamide  (cytosol)
   Genes: BPNJPA_00800

37. 2-phenyl-1,3-propanediol monocarbamate:NAD+ oxidoreductase (rxn11834_c0), EC 1.1.1.1
   NAD + 2-Phenyl-1,3-propanediol monocarbamate <=> H+ + NADH + 3-Carbamoyl-2-phenylpropionaldehyde  (cytosol)
   Genes: BPNJPA_00800

38. 4-hydroxy-5-phenyltetrahydro-1,3-oxazin-2-one:NAD+ oxidoreductase (rxn11838_c0), EC 1.1.1.1
   NAD + 4-Hydroxy-5-phenyltetrahydro-1,3-oxazin-2-one <=> H+ + NADH + 5-Phenyl-1,3-oxazinane-2,4-dione  (cytosol)
   Genes: BPNJPA_00800

39. trans-3-Chloro-2-propene-1-ol:NAD+ oxidoreductase (rxn14054_c0), EC 1.1.1.1
   NAD + trans-3-Chloro-2-propene-1-ol <=> H+ + NADH + 3-Chloroallyl aldehyde  (cytosol)
   Genes: BPNJPA_00800

40. cis-3-Chloro-2-propene-1-ol:NAD+ oxidoreductase (rxn14089_c0), EC 1.1.1.1
   NAD + cis-3-Chloro-2-propene-1-ol <=> H+ + NADH + cis-3-Chloroallyl aldehyde  (cytosol)
   Genes: BPNJPA_00800

41. 3-Butyn-1-al:NAD+ oxidoreductase (rxn33160_c0), EC 1.2.1.3, 1.1.1.70
   H2O + NAD + 3-Butyn-1-al <=> 2 H+ + NADH + 3-Butynoate  (cytosol)
   Genes: BPNJPA_01710 or BPNJPA_01715 or BPNJPA_14555

42. ALDEHYDE DEHYDROGENASE (rxn38862_c0), EC 1.2.1.3, 1.1.1.70
   H2O + NAD + 2-Oxopropanal => Pyruvate + 2 H+ + NADH  (cytosol)
   Genes: BPNJPA_01710 or BPNJPA_01715 or BPNJPA_14555